Metabolic pathways - Pectobacterium brasiliense (part 6 of 9)
KEGG pathway pbra01100
Organism: Pectobacterium brasiliense (Prokaryotes > Bacteria > Enterobacteria > Pectobacterium)
Projected from a reference pathway through KEGG orthologs, so not all of it need apply to this organism.

[Further reactions]
Uridine <=> alpha-D-Ribose 1-phosphate. Uridine + Orthophosphate <=> Uracil + alpha-D-Ribose 1-phosphate (R01876, EC 2.4.2.2, 2.4.2.3). Catalysed by uridine phosphorylase: B5S52_20990; purine/pyrimidine-nucleoside phosphorylase: B5S52_16525.
D-Xylulose <=> D-Xylulose 5-phosphate. ATP + D-Xylulose <=> ADP + D-Xylulose 5-phosphate (R01639, EC 2.7.1.17). Catalysed by xylulokinase: B5S52_07940, B5S52_21465.
Cob(II)yrinate a,c diamide <=> Adenosyl cobyrinate a,c diamide. 2 ATP + 2 Cob(II)yrinate a,c diamide + [Reduced NADPH---hemoprotein reductase] <=> 2 Triphosphate + 2 Adenosyl cobyrinate a,c diamide + [Oxidized NADPH---hemoprotein reductase] (R12184, EC 2.5.1.17). Catalysed by cob(I)alamin adenosyltransferase: B5S52_11585.
5-Carboxy-2-pentenoyl-CoA <=> (3S)-3-Hydroxyadipyl-CoA. 5-Carboxy-2-pentenoyl-CoA + H2O <=> (3S)-3-Hydroxyadipyl-CoA (R06942, EC 4.2.1.17). Catalysed by 3-hydroxyacyl-CoA dehydrogenase / enoyl-CoA hydratase / 3-hydroxybutyryl-CoA epimerase: B5S52_07380; 3-hydroxyacyl-CoA dehydrogenase / enoyl-CoA hydratase / 3-hydroxybutyryl-CoA epimerase / enoyl-CoA isomerase: B5S52_20875.
(3S)-3-Hydroxyadipyl-CoA <=> 3-Oxoadipyl-CoA. (3S)-3-Hydroxyadipyl-CoA + NAD+ <=> 3-Oxoadipyl-CoA + NADH + H+ (R06941, EC 1.1.1.35). Catalysed by 3-hydroxyacyl-CoA dehydrogenase / enoyl-CoA hydratase / 3-hydroxybutyryl-CoA epimerase: B5S52_07380; 3-hydroxyacyl-CoA dehydrogenase / enoyl-CoA hydratase / 3-hydroxybutyryl-CoA epimerase / enoyl-CoA isomerase: B5S52_20875.
3-Oxoadipyl-CoA <=> Succinyl-CoA. Succinyl-CoA + Acetyl-CoA <=> CoA + 3-Oxoadipyl-CoA (R00829, EC 2.3.1.16). Catalysed by acetyl-CoA acyltransferase: B5S52_07375, B5S52_20880.
Coproporphyrin III <=> Fe-coproporphyrin III. Fe-coproporphyrin III + 2 H+ <=> Coproporphyrin III + Fe2+ (R11329, EC 4.99.1.9). Catalysed by protoporphyrin/coproporphyrin ferrochelatase: B5S52_16105.
L-Leucine <=> 4-Methyl-2-oxopentanoate. L-Leucine + 2-Oxoglutarate <=> 4-Methyl-2-oxopentanoate + L-Glutamate (R01090, EC 2.6.1.42). Catalysed by branched-chain amino acid aminotransferase: B5S52_01070, B5S52_08040.
Oxaloacetate <=> L-Aspartate. L-Aspartate + 2-Oxoglutarate <=> Oxaloacetate + L-Glutamate (R00355, EC 2.6.1.1). Catalysed by aspartate aminotransferase: B5S52_12775.
Pyruvate <=> L-Alanine. L-Alanine + 2-Oxoglutarate <=> Pyruvate + L-Glutamate (R00258, EC 2.6.1.2). Catalysed by alanine-synthesizing transaminase: B5S52_07635.
(6Z,9Z,12Z,15Z,18Z,21Z)-Tetracosahexaenoyl-CoA => (2E,6Z,9Z,12Z,15Z,18Z,21Z)-Tetracosaheptaenoyl-CoA. (6Z,9Z,12Z,15Z,18Z,21Z)-Tetracosahexaenoyl-CoA + Oxygen <=> (2E,6Z,9Z,12Z,15Z,18Z,21Z)-Tetracosaheptaenoyl-CoA + Hydrogen peroxide (R07934, EC 1.3.3.6). Catalysed by acyl-CoA oxidase: B5S52_03765.
(6Z,9Z,12Z,15Z,18Z)-Tetracosapentaenoyl-CoA => (2E,6Z,9Z,12Z,15Z,18Z)-Tetracosahexaenoyl-CoA. (6Z,9Z,12Z,15Z,18Z)-Tetracosapentaenoyl-CoA + Oxygen <=> (2E,6Z,9Z,12Z,15Z,18Z)-Tetracosahexaenoyl-CoA + Hydrogen peroxide (R07950, EC 1.3.3.6). Catalysed by acyl-CoA oxidase: B5S52_03765.
N-Acetyl-L-citrulline <=> L-Citrulline. N-Acetyl-L-citrulline + H2O <=> Acetate + L-Citrulline (R09107, EC 3.5.1.16). Catalysed by acetylornithine deacetylase: B5S52_20960.
Anthraniloyl-CoA <=> 2-Methylquinolin-4-ol. Anthraniloyl-CoA + 2 Malonyl-CoA <=> 2-Methylquinolin-4-ol + 3 CO2 + 3 CoA (R12049, EC 2.3.1.-). Catalysed by acyl carrier protein: B5S52_08850.
Indoleglycerol phosphate <=> Indole. Indoleglycerol phosphate <=> Indole + D-Glyceraldehyde 3-phosphate (R02340, EC 4.2.1.20). Catalysed by tryptophan synthase alpha chain: B5S52_11630; tryptophan synthase beta chain: B5S52_11625.
Acetate <=> Acetyl-CoA. ATP + Acetate + CoA <=> AMP + Diphosphate + Acetyl-CoA (R00235, EC 6.2.1.1). Catalysed by acetyl-CoA synthetase: B5S52_18105.
CO2 <=> Formate. CO2 + Hydrogen <=> Formate (R12754, EC 1.17.98.5). Catalysed by formate dehydrogenase (hydrogenase) / hydrogen-dependent carbon dioxide reductase: B5S52_14585.
5,10-Methylenetetrahydrofolate <=> 5-Methyltetrahydrofolate. 5-Methyltetrahydrofolate + NAD+ <=> 5,10-Methylenetetrahydrofolate + NADH + H+ (R07168, EC 1.5.1.54). Catalysed by methylenetetrahydrofolate reductase (NADH): B5S52_00945.
Cadaverine <=> 5-Aminopentanal. Cadaverine + 2-Oxoglutarate <=> 5-Aminopentanal + L-Glutamate (R12214, EC 2.6.1.82). Catalysed by putrescine aminotransferase: B5S52_14460.
5-Aminopentanal <=> 5-Aminopentanoate. 5-Aminopentanal + NAD+ + H2O <=> 5-Aminopentanoate + NADH + H+ (R12215, EC 1.2.1.19). Catalysed by aminobutyraldehyde dehydrogenase: B5S52_14465.
Thiamin monophosphate <=> Thiamine. Thiamin monophosphate + H2O <=> Thiamine + Orthophosphate (R02135, EC 3.1.3.1, 3.1.3.100). Catalysed by alkaline phosphatase: B5S52_01575; ribosome biogenesis GTPase / thiamine phosphate phosphatase: B5S52_02740.
(S)-Allantoin <=> Allantoate. (S)-Allantoin + H2O <=> Allantoate (R02425, EC 3.5.2.5). Catalysed by allantoinase: B5S52_18250.
L-Threonine <=> 2-Oxobutanoate. L-Threonine <=> 2-Oxobutanoate + Ammonia (R00996, EC 4.3.1.19). Catalysed by threonine dehydratase: B5S52_01080, B5S52_14250.
7,8-Dihydroneopterin 3'-triphosphate <=> 6-Pyruvoyltetrahydropterin. 7,8-Dihydroneopterin 3'-triphosphate <=> 6-Pyruvoyltetrahydropterin + Triphosphate (R04286, EC 4.2.3.12). Catalysed by 6-pyruvoyltetrahydropterin/6-carboxytetrahydropterin synthase: B5S52_04795.
Ammonia <=> L-Glutamine. ATP + L-Glutamate + Ammonia <=> ADP + Orthophosphate + L-Glutamine (R00253, EC 6.3.1.2). Catalysed by glutamine synthetase: B5S52_21855.
(2R)-3-Sulfolactate <=> 3-Sulfopyruvate. (2R)-3-Sulfolactate + NAD+ <=> 3-Sulfopyruvate + NADH + H+ (R07136, EC 1.1.1.37). Catalysed by malate dehydrogenase: B5S52_18815.
L-Aspartate 4-semialdehyde <=> L-2,4-Diaminobutanoate. L-Glutamate + L-Aspartate 4-semialdehyde <=> 2-Oxoglutarate + L-2,4-Diaminobutanoate (R06977, EC 2.6.1.76). Catalysed by diaminobutyrate-2-oxoglutarate transaminase: B5S52_11350.
Propanoyl-CoA <=> Propenoyl-CoA. Propanoyl-CoA + Oxygen <=> Propenoyl-CoA + Hydrogen peroxide (R12356, EC 1.3.3.6). Catalysed by acyl-CoA oxidase: B5S52_03765.
3-Oxopropanoate <=> Acetyl-CoA. 3-Oxopropanoate + CoA + NAD+ <=> Acetyl-CoA + CO2 + NADH + H+ (R00705, EC 1.2.1.18, 1.2.1.27). Catalysed by malonate-semialdehyde dehydrogenase (acetylating) / methylmalonate-semialdehyde dehydrogenase: B5S52_14860.
3-Oxopropanoate <=> Acetyl-CoA. 3-Oxopropanoate + CoA + NADP+ <=> Acetyl-CoA + CO2 + NADPH + H+ (R00706, EC 1.2.1.18). Catalysed by malonate-semialdehyde dehydrogenase (acetylating) / methylmalonate-semialdehyde dehydrogenase: B5S52_14860.
O-Phospho-L-homoserine <=> L-Threonine. O-Phospho-L-homoserine + H2O <=> L-Threonine + Orthophosphate (R01466, EC 4.2.3.1). Catalysed by threonine synthase: B5S52_03145.
Reduced FMN <=> FMN. Reduced FMN + NAD+ <=> FMN + NADH + H+ (R05705, EC 1.5.1.39, 1.5.1.41). Catalysed by NAD(P)H-flavin reductase: B5S52_20885; FMN reductase [NAD(P)H]: B5S52_20075.
5-Carboxymethyl-2-hydroxymuconate <=> 5-Carboxy-2-oxohept-3-enedioate (R04379, EC 5.3.3.10). Catalysed by 5-carboxymethyl-2-hydroxymuconate isomerase: B5S52_05305.
Ascorbate <=> L-Ascorbate 6-phosphate. Protein N(pi)-phospho-L-histidine + Ascorbate <=> Protein histidine + L-Ascorbate 6-phosphate (R07671, EC 2.7.1.194). Catalysed by ascorbate PTS system EIIA or EIIAB component: cmtB (B5S52_03750), B5S52_11880; ascorbate PTS system EIIB component: B5S52_03745, B5S52_11865; ascorbate PTS system EIIC component: B5S52_03740, B5S52_11870.
L-Ribulose 5-phosphate <=> D-Xylulose 5-phosphate (R05850, EC 5.1.3.4). Catalysed by L-ribulose-5-phosphate 4-epimerase: B5S52_10010.
1-Dephospho-KDO2-lipid A <=> 1-PEtN-KDO2-lipid A. Phosphatidylethanolamine + 1-Dephospho-KDO2-lipid A <=> Diacylglycerol + 1-PEtN-KDO2-lipid A (R12202, EC 2.7.8.43). Catalysed by lipid A ethanolaminephosphotransferase: B5S52_02325.
Uracil <=> (Z)-3-Ureidoacrylate peracid. Uracil + Reduced FMN + Oxygen <=> (Z)-3-Ureidoacrylate peracid + FMN (R09936, EC 1.14.99.46). Catalysed by flavin reductase: B5S52_10965.
L-Serine <=> Pyruvate. L-Serine <=> Pyruvate + Ammonia (R00220, EC 4.3.1.17, 4.3.1.19). Catalysed by L-serine dehydratase: B5S52_06930, B5S52_12000; threonine dehydratase: B5S52_01080, B5S52_14250.
8-Amino-7-(carboxyamino)nonanoate <=> Dethiobiotin. 8-Amino-7-(carboxyamino)nonanoate + ATP <=> Dethiobiotin + ADP + Orthophosphate (R12934, EC 6.3.3.3). Catalysed by dethiobiotin synthetase: B5S52_11420, B5S52_13985.
Decaprenol phosphate + UDP-N-acetyl-D-glucosamine <=> GlcNAc-pyrophosphoryldecaprenol. UDP-N-acetyl-D-glucosamine + Decaprenol phosphate <=> UMP + GlcNAc-pyrophosphoryldecaprenol (R12075, EC 2.7.8.35). Catalysed by UDP-GlcNAc:undecaprenyl-phosphate/decaprenyl-phosphate GlcNAc-1-phosphate transferase: B5S52_01155, B5S52_15035.
1D-myo-Inositol 3-phosphate <=> myo-Inositol. 1D-myo-Inositol 3-phosphate + H2O <=> myo-Inositol + Orthophosphate (R01187, EC 3.1.3.25). Catalysed by myo-inositol-1(or 4)-monophosphatase: B5S52_06450.
L-Arginine <=> Agmatine. L-Arginine <=> Agmatine + CO2 (R00566, EC 4.1.1.19). Catalysed by arginine decarboxylase: B5S52_03005.
(S)-Malate <=> Pyruvate + CO2. (S)-Malate + NADP+ <=> Pyruvate + CO2 + NADPH + H+ (R00216, EC 1.1.1.40). Catalysed by malate dehydrogenase (oxaloacetate-decarboxylating)(NADP+): B5S52_17795.
sn-Glycerol 3-phosphate <=> 1-Acyl-sn-glycerol 3-phosphate. sn-Glycerol 3-phosphate + Acyl-CoA <=> 1-Acyl-sn-glycerol 3-phosphate + CoA (R00851, EC 2.3.1.15). Catalysed by glycerol-3-phosphate O-acyltransferase: B5S52_19060.
1-Acyl-sn-glycerol 3-phosphate <=> Phosphatidate. Phosphatidate + CoA <=> 1-Acyl-sn-glycerol 3-phosphate + Acyl-CoA (R02241, EC 2.3.1.51). Catalysed by 1-acyl-sn-glycerol-3-phosphate acyltransferase: B5S52_20100.
(S)-1-Pyrroline-5-carboxylate <=> L-Proline. L-Proline + NAD+ <=> (S)-1-Pyrroline-5-carboxylate + NADH + H+ (R01248, EC 1.5.1.2). Catalysed by pyrroline-5-carboxylate reductase: B5S52_04405.
1,6-Anhydro-N-acetyl-beta-muramate <=> N-Acetylmuramic acid 6-phosphate. ATP + 1,6-Anhydro-N-acetyl-beta-muramate + H2O <=> ADP + N-Acetylmuramic acid 6-phosphate (R12755, EC 2.7.1.170). Catalysed by anhydro-N-acetylmuramic acid kinase: B5S52_09870.
Prephenate <=> L-Arogenate. Oxaloacetate + L-Arogenate <=> L-Aspartate + Prephenate (R01731, EC 2.6.1.57). Catalysed by aromatic-amino-acid transaminase: B5S52_04230.
alpha-D-Glucose 6-phosphate <=> D-Glucose 1-phosphate. D-Glucose 1-phosphate <=> alpha-D-Glucose 6-phosphate (R00959, EC 5.4.2.2). Catalysed by phosphoglucomutase: B5S52_15475.
L-Ornithine <=> D-Ornithine (R00672, EC 5.1.1.10). Catalysed by amino-acid racemase: B5S52_15750.
D-Ornithine + Citrate <=> N5-Citryl-D-ornithine. D-Ornithine + Citrate + ATP <=> N5-Citryl-D-ornithine + AMP + Diphosphate (R12353, EC 6.3.2.58). Catalysed by D-ornithine---citrate ligase: B5S52_01665.
L-Arogenate <=> L-Phenylalanine. L-Arogenate <=> L-Phenylalanine + H2O + CO2 (R00691, EC 4.2.1.51). Catalysed by chorismate mutase / prephenate dehydratase: B5S52_05815.
N-Acetyl-D-glucosamine <=> N-Acetyl-D-glucosamine 6-phosphate. ATP + N-Acetyl-D-glucosamine <=> ADP + N-Acetyl-D-glucosamine 6-phosphate (R01201, EC 2.7.1.59). Catalysed by N-acetylglucosamine kinase: B5S52_08980.
L-Ornithine <=> Putrescine. L-Ornithine <=> Putrescine + CO2 (R00670, EC 4.1.1.17). Catalysed by ornithine decarboxylase: B5S52_17180.
Nitrite <=> Ammonia. Ammonia + 3 NADP+ + 2 H2O <=> Nitrite + 3 NADPH + 3 H+ (R00789, EC 1.7.1.4). Catalysed by nitrite reductase [NAD(P)H]: B5S52_07880.
Hexadecanoic acid <=> Palmitoyl-CoA. ATP + Hexadecanoic acid + CoA <=> AMP + Palmitoyl-CoA + Diphosphate (R01280, EC 6.2.1.3). Catalysed by long-chain-fatty-acid---CoA ligase: B5S52_03465, B5S52_11960.
Ubiquinone + NADH + H+ => Ubiquinol + NAD+. Ubiquinone + NADH + H+ + 4 H+ <=> Ubiquinol + NAD+ + 4 H+ (R11945, EC 7.1.1.2). Catalysed by NADH-quinone oxidoreductase subunit A: B5S52_07645; NADH-quinone oxidoreductase subunit B: B5S52_07650; NADH-quinone oxidoreductase subunit E: B5S52_07660; NADH-quinone oxidoreductase subunit F: B5S52_07665; NADH-quinone oxidoreductase subunit G: B5S52_07670; NADH-quinone oxidoreductase subunit H: B5S52_07675; NADH-quinone oxidoreductase subunit I: B5S52_07680; NADH-quinone oxidoreductase subunit J: B5S52_07685; NADH-quinone oxidoreductase subunit K: B5S52_07690; NADH-quinone oxidoreductase subunit L: B5S52_07695; NADH-quinone oxidoreductase subunit M: B5S52_07700; NADH-quinone oxidoreductase subunit N: B5S52_07705; NADH-quinone oxidoreductase subunit C/D: B5S52_07655.
D-Ribose 5-phosphate <=> 5-Phospho-alpha-D-ribose 1-diphosphate. ATP + D-Ribose 5-phosphate <=> AMP + 5-Phospho-alpha-D-ribose 1-diphosphate (R01049, EC 2.7.6.1). Catalysed by ribose-phosphate pyrophosphokinase: B5S52_11145.
2-Oxoadipate <=> Glutaryl-CoA. 2-Oxoadipate + CoA + NAD+ <=> Glutaryl-CoA + CO2 + NADH + H+ (R01933, EC 1.2.1.-). Catalysed by dihydrolipoyl dehydrogenase: B5S52_03675; 2-oxoglutarate dehydrogenase E2 component (dihydrolipoamide succinyltransferase): B5S52_15340.
Malonyl-[acyl-carrier protein] + Hexadecanoyl-[acp] <=> 3-Oxostearoyl-[acp]. Hexadecanoyl-[acp] + Malonyl-[acyl-carrier protein] <=> 3-Oxostearoyl-[acp] + Acyl-carrier protein + CO2 (R07762, EC 2.3.1.179, 2.3.1.41). Catalysed by 3-oxoacyl-[acyl-carrier-protein] synthase I: B5S52_07455; 3-oxoacyl-[acyl-carrier-protein] synthase II: B5S52_08855.
3-Oxostearoyl-[acp] <=> (3R)-3-Hydroxyoctadecanoyl-[acyl-carrier protein]. 3-Oxostearoyl-[acp] + NADPH + H+ <=> (3R)-3-Hydroxyoctadecanoyl-[acyl-carrier protein] + NADP+ (R07763, EC 1.1.1.100). Catalysed by 3-oxoacyl-[acyl-carrier protein] reductase: fabG.
(3R)-3-Hydroxyoctadecanoyl-[acyl-carrier protein] <=> (2E)-Octadecenoyl-[acp]. (3R)-3-Hydroxyoctadecanoyl-[acyl-carrier protein] <=> (2E)-Octadecenoyl-[acp] + H2O (R07764, EC 2.3.1.-, 4.2.1.-). Catalysed by 3-hydroxyacyl-[acyl-carrier-protein] dehydratase: B5S52_16760.
(2E)-Octadecenoyl-[acp] <=> Octadecanoyl-[acyl-carrier protein]. (2E)-Octadecenoyl-[acp] + NADH + H+ <=> Octadecanoyl-[acyl-carrier protein] + NAD+ (R07765, EC 1.3.1.9). Catalysed by enoyl-[acyl-carrier protein] reductase I: B5S52_10070.
Octanoic acid <=> [Lipoyl-carrier protein E2]-N6-octanoyl-L-lysine. ATP + Octanoic acid + Lipoyl-carrier protein E2 <=> [Lipoyl-carrier protein E2]-N6-octanoyl-L-lysine + AMP + Diphosphate (R12429, EC 6.3.1.20). Catalysed by lipoate---protein ligase: lplA (B5S52_09030).
Retinol <=> Retinal. Retinol + NAD+ <=> Retinal + NADH + H+ (R02124, EC 1.1.1.1). Catalysed by S-(hydroxymethyl)glutathione dehydrogenase / alcohol dehydrogenase: B5S52_13370.
CoA <=> Acyl-carrier protein. CoA + Apo-[acyl-carrier protein] <=> Adenosine 3',5'-bisphosphate + Acyl-carrier protein (R01625, EC 2.7.8.7). Catalysed by holo-[acyl-carrier protein] synthase: acpS (B5S52_06280); enterobactin synthetase component D / holo-[acyl-carrier protein] synthase: B5S52_19355.
Acyl-carrier protein <=> Pantetheine 4'-phosphate. Acyl-carrier protein + H2O <=> Pantetheine 4'-phosphate + Apo-[acyl-carrier protein] (R01623, EC 3.1.4.14). Catalysed by acyl carrier protein phosphodiesterase: B5S52_16430.
Pantetheine 4'-phosphate <=> Dephospho-CoA. Dephospho-CoA + H2O <=> Pantetheine 4'-phosphate + AMP (R03036, EC 3.6.1.9). Catalysed by nucleoside triphosphate diphosphatase: B5S52_04730.
(S)-3-Hydroxybutanoyl-CoA <=> (R)-3-Hydroxybutanoyl-CoA (R03276, EC 5.1.2.3). Catalysed by 3-hydroxyacyl-CoA dehydrogenase / enoyl-CoA hydratase / 3-hydroxybutyryl-CoA epimerase: B5S52_07380; 3-hydroxyacyl-CoA dehydrogenase / enoyl-CoA hydratase / 3-hydroxybutyryl-CoA epimerase / enoyl-CoA isomerase: B5S52_20875.
3-Oxopropanoate <=> beta-Alanine. beta-Alanine + 2-Oxoglutarate <=> 3-Oxopropanoate + L-Glutamate (R00908, EC 2.6.1.19). Catalysed by 4-aminobutyrate aminotransferase: B5S52_10505.
Propanoyl-CoA <=> Propanoyl phosphate. Propanoyl-CoA + Orthophosphate <=> Propanoyl phosphate + CoA (R00921, EC 2.3.1.8). Catalysed by phosphate acetyltransferase: B5S52_07600.
Propanoyl-CoA <=> 2-Methylacetoacetyl-CoA. Propanoyl-CoA + Acetyl-CoA <=> CoA + 2-Methylacetoacetyl-CoA (R00927, EC 2.3.1.16). Catalysed by acetyl-CoA acyltransferase: B5S52_07375, B5S52_20880.
2,5-Dichloro-4-oxohex-2-enedioate <=> 2,5-Dichloro-carboxymethylenebut-2-en-4-olide. 2,5-Dichloro-carboxymethylenebut-2-en-4-olide + H2O <=> 2,5-Dichloro-4-oxohex-2-enedioate (R06835, EC 3.1.1.45). Catalysed by carboxymethylenebutenolidase: B5S52_20995.
Fumarate <=> L-Aspartate. L-Aspartate <=> Fumarate + Ammonia (R00490, EC 4.3.1.1). Catalysed by aspartate ammonia-lyase: B5S52_19090, B5S52_19650.
L-Glutamate <=> L-Glutamine. L-Glutamine + H2O <=> L-Glutamate + Ammonia (R00256, EC 6.3.5.5). Catalysed by carbamoyl-phosphate synthase large subunit: carB; carbamoyl-phosphate synthase small subunit: B5S52_03235.
2-Oxoglutaramate <=> 2-Oxoglutarate. 2-Oxoglutaramate + H2O <=> 2-Oxoglutarate + Ammonia (R00269, EC 3.5.1.3). Catalysed by omega-amidase: B5S52_05175.
L-Glutamate <=> D-Glutamate (R00260, EC 5.1.1.3). Catalysed by glutamate racemase: B5S52_00980.
2-Oxoglutarate <=> L-Glutamate. 2 L-Glutamate + NADP+ <=> L-Glutamine + 2-Oxoglutarate + NADPH + H+ (R00114, EC 1.4.1.13). Catalysed by glutamate synthase (NADPH) large chain: B5S52_20275; glutamate synthase (NADPH) small chain: B5S52_20280.
L-Glutamate <=> (S)-1-Pyrroline-5-carboxylate. (S)-1-Pyrroline-5-carboxylate + NAD+ + 2 H2O <=> L-Glutamate + NADH + H+ (R00707, EC 1.2.1.88). Catalysed by RHH-type transcriptional regulator, proline utilization regulon repressor / proline dehydrogenase / delta 1-pyrroline-5-carboxylate dehydrogenase: putA.
2-Hydroxy-3-oxopropanoate <=> 2-Dehydro-3-deoxy-D-glucarate. 2-Hydroxy-3-oxopropanoate + Pyruvate <=> 2-Dehydro-3-deoxy-D-glucarate (R03277, EC 4.1.2.20). Catalysed by 2-dehydro-3-deoxyglucarate aldolase: B5S52_04700.
Glyoxylate <=> Glycolate. Glycolate + NADP+ <=> Glyoxylate + NADPH + H+ (R00465, EC 1.1.1.79). Catalysed by glyoxylate/hydroxypyruvate/2-ketogluconate reductase: B5S52_21570.
(4R)-4-Hydroxy-2-oxoglutarate <=> L-erythro-4-Hydroxyglutamate. L-erythro-4-Hydroxyglutamate + 2-Oxoglutarate <=> (4R)-4-Hydroxy-2-oxoglutarate + L-Glutamate (R05052, EC 2.6.1.1). Catalysed by aspartate aminotransferase: B5S52_12775.
L-erythro-4-Hydroxyglutamate <=> L-1-Pyrroline-3-hydroxy-5-carboxylate. L-1-Pyrroline-3-hydroxy-5-carboxylate + NAD+ + 2 H2O <=> L-erythro-4-Hydroxyglutamate + NADH + H+ (R04444, EC 1.2.1.88). Catalysed by RHH-type transcriptional regulator, proline utilization regulon repressor / proline dehydrogenase / delta 1-pyrroline-5-carboxylate dehydrogenase: putA.
L-erythro-4-Hydroxyglutamate <=> L-1-Pyrroline-3-hydroxy-5-carboxylate. L-1-Pyrroline-3-hydroxy-5-carboxylate + NADP+ + 2 H2O <=> L-erythro-4-Hydroxyglutamate + NADPH + H+ (R04445, EC 1.2.1.88). Catalysed by RHH-type transcriptional regulator, proline utilization regulon repressor / proline dehydrogenase / delta 1-pyrroline-5-carboxylate dehydrogenase: putA.
L-erythro-4-Hydroxyglutamate <=> L-4-Hydroxyglutamate semialdehyde. L-erythro-4-Hydroxyglutamate + NADH + H+ <=> L-4-Hydroxyglutamate semialdehyde + NAD+ + H2O (R05051, EC 1.2.1.88). Catalysed by RHH-type transcriptional regulator, proline utilization regulon repressor / proline dehydrogenase / delta 1-pyrroline-5-carboxylate dehydrogenase: putA.
(4R)-4-Hydroxy-2-oxoglutarate <=> L-erythro-4-Hydroxyglutamate. D-Aspartate + (4R)-4-Hydroxy-2-oxoglutarate <=> Oxaloacetate + L-erythro-4-Hydroxyglutamate (R05053, EC 2.6.1.21). Catalysed by D-alanine transaminase: B5S52_07130.
Glycolaldehyde <=> Glycolate. Glycolaldehyde + NAD+ + H2O <=> Glycolate + NADH + H+ (R01333, EC 1.2.1.21). Catalysed by lactaldehyde dehydrogenase / glycolaldehyde dehydrogenase: B5S52_21350.
Pyridoxine <=> Pyridoxine phosphate. ATP + Pyridoxine <=> ADP + Pyridoxine phosphate (R01909, EC 2.7.1.35). Catalysed by pyridoxine kinase: B5S52_09895.
Pyridoxine <=> Pyridoxine phosphate. Pyridoxine + Orthophosphate <=> Pyridoxine phosphate + H2O (R01911, EC 3.1.3.74). Catalysed by sugar-phosphatase / pyridoxal phosphatase: B5S52_01385.
Glycine <=> L-2-Amino-3-oxobutanoic acid. Acetyl-CoA + Glycine <=> CoA + L-2-Amino-3-oxobutanoic acid (R00371, EC 2.3.1.29). Catalysed by glycine C-acetyltransferase: B5S52_21080.
L-Threonine <=> L-2-Amino-3-oxobutanoic acid. L-Threonine + NAD+ <=> L-2-Amino-3-oxobutanoic acid + NADH + H+ (R01465, EC 1.1.1.103). Catalysed by threonine 3-dehydrogenase: B5S52_21075.
Ammonia <=> Hydroxylamine. Ammonia + NAD+ + H2O <=> Hydroxylamine + NADH + H+ (R00143, EC 1.7.99.1). Catalysed by hydroxylamine reductase: B5S52_13170.
Carbamoyl phosphate + Oxamate <=> Oxalureate. Carbamoyl phosphate + Oxamate <=> Orthophosphate + Oxalureate (R02937, EC 2.1.3.5). Catalysed by oxamate carbamoyltransferase: B5S52_05125.
L-Aspartate <=> D-Aspartate (R00491, EC 5.1.1.13). Catalysed by aspartate racemase: B5S52_14615.
Pyruvate <=> (S)-Lactate. (S)-Lactate + 2 Ferricytochrome c <=> Pyruvate + 2 Ferrocytochrome c + 2 H+ (R00196, EC 1.1.2.3). Catalysed by L-lactate dehydrogenase (cytochrome): lldD (B5S52_21345).
Acetate <=> Acetyl adenylate. ATP + Acetate <=> Diphosphate + Acetyl adenylate (R00316, EC 6.2.1.1). Catalysed by acetyl-CoA synthetase: B5S52_18105.
Acetyl adenylate <=> Acetyl-CoA. Acetyl adenylate + CoA <=> AMP + Acetyl-CoA (R00236, EC 6.2.1.1). Catalysed by acetyl-CoA synthetase: B5S52_18105.
Acetaldehyde <=> Acetate. Acetaldehyde + NADP+ + H2O <=> Acetate + NADPH + H+ (R00711, EC 1.2.1.-). Catalysed by aldehyde dehydrogenase: B5S52_21475.
Methylphosphonate <=> alpha-D-Ribose 1-methylphosphonate 5-triphosphate. ATP + Methylphosphonate <=> alpha-D-Ribose 1-methylphosphonate 5-triphosphate + Adenine (R10185, EC 2.7.8.37). Catalysed by alpha-D-ribose 1-methylphosphonate 5-triphosphate synthase subunit PhnL: B5S52_17085; alpha-D-ribose 1-methylphosphonate 5-triphosphate synthase subunit PhnI: B5S52_17100; alpha-D-ribose 1-methylphosphonate 5-triphosphate synthase subunit PhnH: B5S52_17105; alpha-D-ribose 1-methylphosphonate 5-triphosphate synthase subunit PhnG: B5S52_17110.
alpha-D-Ribose 1-methylphosphonate 5-triphosphate <=> alpha-D-Ribose 1-methylphosphonate 5-phosphate. alpha-D-Ribose 1-methylphosphonate 5-triphosphate + H2O <=> alpha-D-Ribose 1-methylphosphonate 5-phosphate + Diphosphate (R10186, EC 3.6.1.63). Catalysed by alpha-D-ribose 1-methylphosphonate 5-triphosphate diphosphatase: B5S52_17080.
alpha-D-Ribose 1-methylphosphonate 5-phosphate <=> alpha-D-Ribose 1,2-cyclic phosphate 5-phosphate. alpha-D-Ribose 1-methylphosphonate 5-phosphate + S-Adenosyl-L-methionine + Reduced acceptor <=> alpha-D-Ribose 1,2-cyclic phosphate 5-phosphate + Methane + L-Methionine + 5'-Deoxyadenosine + Acceptor (R10204, EC 4.7.1.1). Catalysed by alpha-D-ribose 1-methylphosphonate 5-phosphate C-P lyase: B5S52_17095.
alpha-D-Ribose 1,2-cyclic phosphate 5-phosphate <=> D-Ribose 1,5-bisphosphate. alpha-D-Ribose 1,2-cyclic phosphate 5-phosphate + H2O <=> D-Ribose 1,5-bisphosphate (R10205, EC 3.1.4.55). Catalysed by phosphoribosyl 1,2-cyclic phosphate phosphodiesterase: B5S52_19275.
D-Ribose 1,5-bisphosphate <=> 5-Phospho-alpha-D-ribose 1-diphosphate. D-Ribose 1,5-bisphosphate + ATP <=> 5-Phospho-alpha-D-ribose 1-diphosphate + ADP (R06836, EC 2.7.4.23). Catalysed by ribose 1,5-bisphosphokinase: B5S52_19280.
Methylglyoxal <=> Pyruvate. Methylglyoxal + NAD+ + H2O <=> Pyruvate + NADH + H+ (R00203, EC 1.2.1.22). Catalysed by lactaldehyde dehydrogenase / glycolaldehyde dehydrogenase: B5S52_21350.
Acetyl phosphate <=> Acetate. Acetyl phosphate + H2O <=> Acetate + Orthophosphate (R00317, EC 3.6.1.7). Catalysed by acylphosphatase: B5S52_08665.
Pyruvate <=> Acetyl-CoA. Acetyl-CoA + Formate <=> CoA + Pyruvate (R00212, EC 2.3.1.54). Catalysed by formate C-acetyltransferase: B5S52_13045.
Pyruvate <=> (R)-Lactate. (R)-Lactate + NAD+ <=> Pyruvate + NADH + H+ (R00704, EC 1.1.1.28). Catalysed by D-lactate dehydrogenase: B5S52_10240.
Pyruvate <=> L-Cysteine. L-Cysteine + H2O <=> Hydrogen sulfide + Pyruvate + Ammonia (R00782, EC 4.4.1.13, 4.4.1.28). Catalysed by cysteine-S-conjugate beta-lyase: B5S52_20060; L-cysteine desulfidase: B5S52_16240.
L-Cystine <=> Thiocysteine. L-Cystine + H2O <=> Pyruvate + Ammonia + Thiocysteine (R02408, EC 4.4.1.13). Catalysed by cysteine-S-conjugate beta-lyase: B5S52_20060.
L-Cysteate <=> 3-Sulfopyruvate. L-Cysteate + 2-Oxoglutarate <=> 3-Sulfopyruvate + L-Glutamate (R02433, EC 2.6.1.1). Catalysed by aspartate aminotransferase: B5S52_12775.
Pyruvate <=> D-Alanine. D-Alanine + 2-Oxoglutarate <=> Pyruvate + D-Glutamate (R01148, EC 2.6.1.21). Catalysed by D-alanine transaminase: B5S52_07130.
D-Alanine <=> D-Alanyl-D-alanine. ATP + 2 D-Alanine <=> ADP + Orthophosphate + D-Alanyl-D-alanine (R01150, EC 6.3.2.4). Catalysed by D-alanine-D-alanine ligase: ddl (B5S52_03545).
D-Alanine <=> O-D-Alanyl-poly(ribitol phosphate). ATP + D-Alanine + Poly(ribitol phosphate) <=> AMP + Diphosphate + O-D-Alanyl-poly(ribitol phosphate) (R02718, EC 6.1.1.13). Catalysed by D-alanine--poly(phosphoribitol) ligase subunit 1: B5S52_07090; D-alanine--poly(phosphoribitol) ligase subunit 2: B5S52_07095.
Pyruvate <=> D-Alanine. D-Amino acid + Pyruvate <=> 2-Oxo acid + D-Alanine (R01344, EC 2.6.1.21). Catalysed by D-alanine transaminase: B5S52_07130.
Pyruvate <=> Mercaptopyruvate. Mercaptopyruvate + Thioredoxin <=> Hydrogen sulfide + Pyruvate + Thioredoxin disulfide (R03105, EC 2.8.1.2). Catalysed by thiosulfate/3-mercaptopyruvate sulfurtransferase: B5S52_06515.
L-Cysteine <=> D-Cysteine (R00903, EC 5.1.1.10). Catalysed by amino-acid racemase: B5S52_15750.
3-Sulfinylpyruvate <=> 3-Sulfino-L-alanine. 3-Sulfino-L-alanine + 2-Oxoglutarate <=> 3-Sulfinylpyruvate + L-Glutamate (R02619, EC 2.6.1.1). Catalysed by aspartate aminotransferase: B5S52_12775.
L-Cysteine + [Enzyme]-cysteine <=> [Enzyme]-S-sulfanylcysteine. [Enzyme]-cysteine + L-Cysteine <=> [Enzyme]-S-sulfanylcysteine + L-Alanine (R07460, EC 2.8.1.7). Catalysed by cysteine desulfurase: B5S52_06465.
Mercaptopyruvate <=> L-Cysteine. L-Cysteine + 2-Oxoglutarate <=> Mercaptopyruvate + Glutamate (R00896, EC 2.6.1.1). Catalysed by aspartate aminotransferase: B5S52_12775.
Methylglyoxal <=> Hydroxyacetone. Methylglyoxal + NADPH + H+ <=> Hydroxyacetone + NADP+ (R02528, EC 1.1.1.-). Catalysed by NADP-dependent alcohol dehydrogenase: B5S52_20080.
Phosphoenolpyruvate <=> Pyruvate. Nucleoside triphosphate + Pyruvate <=> NDP + Phosphoenolpyruvate (R02320, EC 2.7.1.40). Catalysed by pyruvate kinase: B5S52_09150, B5S52_12515.
Oxaloacetate <=> L-Aspartate. L-Aspartate + H2O + Oxygen <=> Oxaloacetate + Ammonia + Hydrogen peroxide (R00357, EC 1.4.3.16). Catalysed by L-aspartate oxidase: B5S52_06220.
Glyoxylate <=> Glycolate. Glycolate + NAD+ <=> Glyoxylate + NADH + H+ (R00717, EC 1.1.1.29). Catalysed by glycerate dehydrogenase: B5S52_13405.
2-Oxoglutarate <=> Succinyl-CoA. 2-Oxoglutarate + CoA + NAD+ <=> Succinyl-CoA + CO2 + NADH + H+ (R08549, EC 1.2.1.105). Catalysed by 2-oxoglutarate dehydrogenase E1 component: B5S52_15345; dihydrolipoyl dehydrogenase: B5S52_03675; 2-oxoglutarate dehydrogenase E2 component (dihydrolipoamide succinyltransferase): B5S52_15340.
L-Glutamine <=> D-Glutamine (R00579, EC 5.1.1.10). Catalysed by amino-acid racemase: B5S52_15750.
Long-chain acyl-[acyl-carrier protein] <=> 5'-Methylthioadenosine. Acyl-[acyl-carrier protein] + S-Adenosyl-L-methionine <=> Acyl-carrier protein + 5'-Methylthioadenosine + N-Acyl-L-homoserine lactone (R08940, EC 2.3.1.184). Catalysed by acyl homoserine lactone synthase: B5S52_21425.
2-Methylprop-2-enoyl-CoA <=> (S)-3-Hydroxyisobutyryl-CoA. 2-Methylprop-2-enoyl-CoA + H2O <=> (S)-3-Hydroxyisobutyryl-CoA (R04224, EC 4.2.1.17). Catalysed by 3-hydroxyacyl-CoA dehydrogenase / enoyl-CoA hydratase / 3-hydroxybutyryl-CoA epimerase: B5S52_07380; 3-hydroxyacyl-CoA dehydrogenase / enoyl-CoA hydratase / 3-hydroxybutyryl-CoA epimerase / enoyl-CoA isomerase: B5S52_20875.
